# Cardiolipin Biosynthesis CL(i-12:0/a-17:0/i-20:0/a-21:0) (SMP0050346, PW051254)

Organism: Homo sapiens
Category: Disease

## Reactions
1. NADH + Dihydroxyacetone phosphate + Hydrogen Ion => NAD + Glycerol 3-phosphate; enzyme: Glycerol-3-phosphate dehydrogenase [NAD(+)], cytoplasmic (GPD1)
2. Isododecanoyl-CoA + Glycerol 3-phosphate => Coenzyme A + LPA(i-12:0/0:0); enzyme: Glycerol-3-phosphate acyltransferase 1, mitochondrial (GPAM)
3. LPA(i-12:0/0:0) + Anteisoheptadecanoyl-CoA => Coenzyme A + PA(i-12:0/a-17:0); enzyme: 1-acyl-sn-glycerol-3-phosphate acyltransferase epsilon (AGPAT5)
4. Cytidine triphosphate + PA(i-12:0/a-17:0) => CDP-DG(i-12:0/a-17:0) + Pyrophosphate; enzyme: Phosphatidate cytidylyltransferase 2 (CDS2); EC 2.7.7.41
5. CDP-DG(i-12:0/a-17:0) + Glycerol 3-phosphate => Cytidine monophosphate + PGP(i-12:0/a-17:0); enzyme: CDP-diacylglycerol--glycerol-3-phosphate 3-phosphatidyltransferase, mitochondrial (PGS1); EC 2.7.8.5
6. Water + PGP(i-12:0/a-17:0) => Phosphate + PG(i-12:0/a-17:0); enzyme: Phosphatidylglycerophosphatase and protein-tyrosine phosphatase 1 (PTPMT1)
7. CDP-DG(i-20:0/a-21:0) + PG(i-12:0/a-17:0) => CL(i-12:0/a-17:0/i-20:0/a-21:0) + Cytidine monophosphate; enzyme: Cardiolipin synthase (CRLS1)

## Linked pathways
Glycolysis via Dihydroxyacetone phosphate

## Proteins
Phosphatidate cytidylyltransferase 2 (CDS2, O95674); Cardiolipin synthase (CRLS1, Q9UJA2); CDP-diacylglycerol--glycerol-3-phosphate 3-phosphatidyltransferase, mitochondrial (PGS1, Q32NB8); Glycerol-3-phosphate acyltransferase 1, mitochondrial (GPAM, Q9HCL2); Glycerol-3-phosphate dehydrogenase [NAD(+)], cytoplasmic (GPD1, P21695); Phosphatidylglycerophosphatase and protein-tyrosine phosphatase 1 (PTPMT1, Q8WUK0); 1-acyl-sn-glycerol-3-phosphate acyltransferase epsilon (AGPAT5, Q9NUQ2)

## Metabolites
Anteisoheptadecanoyl-CoA; CDP-DG(i-12:0/a-17:0); CDP-DG(i-20:0/a-21:0); CL(i-12:0/a-17:0/i-20:0/a-21:0); Coenzyme A; Cytidine monophosphate; Cytidine triphosphate; Dihydroxyacetone phosphate; Glycerol 3-phosphate; Hydrogen Ion; Isododecanoyl-CoA; LPA(i-12:0/0:0); NAD; NADH; PA(i-12:0/a-17:0); PG(i-12:0/a-17:0); PGP(i-12:0/a-17:0); Phosphate; Pyrophosphate; Water

## Summary
Cardiolipin (CL) is an important component of the inner mitochondrial membrane where it constitutes about 20% of the total lipid composition. It is essential for the optimal function of numerous enzymes that are involved in mitochondrial energy metabolism. (Wikipedia) Cardiolipin biosynthesis occurs mainly in the mitochondria, but there also exists an alternative synthesis route for CDP-diacylglycerol that takes place in the endoplasmic reticulum. This second route may supplement this pathway. All membrane-localized enzymes are coloured dark green in the image. First, dihydroxyacetone phosphate (or glycerone phosphate) from glycolysis is used by the cytosolic enzyme glycerol-3-phosphate dehydrogenase [NAD(+)] to synthesize sn-glycerol 3-phosphate. Second, the mitochondrial outer membrane enzyme glycerol-3-phosphate acyltransferase esterifies an acyl-group to the sn-1 position of sn-glycerol 3-phosphate to form 1-acyl-sn-glycerol 3-phosphate (lysophosphatidic acid or LPA). Third, the enzyme 1-acyl-sn-glycerol-3-phosphate acyltransferase converts LPA into phosphatidic acid (PA or 1,2-diacyl-sn-glycerol 3-phosphate) by esterifying an acyl-group to the sn-2 position of the glycerol backbone. PA is then transferred to the inner mitochondrial membrane to continue cardiolipin synthesis. Fourth, magnesium-dependent phosphatidate cytidylyltransferase catalyzes the conversion of PA into CDP-diacylglycerol. Fifth, CDP-diacylglycerol--glycerol-3-phosphate 3-phosphatidyltransferase synthesizes phosphatidylglycerophosphate (PGP). Sixth, phosphatidylglycerophosphatase and protein-tyrosine phosphatase dephosphorylates PGP to form phosphatidylglycerol (PG). Last, cardiolipin synthase catalyzes the synthesis of cardiolipin by transferring a phosphatidyl group from a second CDP-diacylglycerol to PG. It requires a divalent metal cation cofactor. Newly synthesized cardiolipins undergo remodeling, a process carried out by the enzyme tafazzin. A mutated tafazzin gene disrupts this post-synthetic remodeling and causes Barth syndrome (BTHS), an X-linked human disease (PMID: 16973164). BTHS patients seem to lack acyl specificity and consequently, many potential cardiolipin species can exist (PMID: 16226238).

## References
PMID 16678169, PMID 21173190, PMID 22409430, PMID 18238778, PMID 16460752, PMID 24549054, PMID 7772607, PMID 14702039, PMID 17974005